AGORA2 Paenibacillus sp ICGEB2008: Glycerophospholipid metabolism (part 2 of 2)
Organism: Paenibacillus sp ICGEB2008
179 reactions and 55 genes.
Reactions are grouped by the subsystem they have in other AGORA2 strains.

78. Phosphatidylserine decarboxylase (n-C18:1) (PSD181), EC 4.1.1.65
   proton + phosphatidylserine (dioctadec-11-enoyl, n-C18:1) => Carbon dioxide + phosphatidylethanolamine (dioctadec-11-enoyl, n-C18:1)  (cytoplasm)
   Genes: Paenibacillus_sp_ICGEB2008__.RAST.CDS.2902

79. Lysophospholipase L1 (2-acylglycerophosphotidate, n-C18:1) (LPLIPAL1A181), EC 3.1.1.5
   1-octadec-11-enoyl-sn-glycerol 3-phosphate + Water => Glycerol 3-phosphate + proton + octadecenoate (n-C18:1)  (cytoplasm)
   Genes: Paenibacillus_sp_ICGEB2008__.RAST.CDS.1723

80. anteisopentadecanoyl-glycerol-3-phosphate O-acyltransferase (G3PATAI15), EC 2.3.1.15
   fa4coa,Anteiso-C15:0 CoA Anteisopentadecanoyl-CoA + Glycerol 3-phosphate + proton => 1-anteisopentadecanoyl-sn-glycerol 3-phosphate (12-methyl-tetradecanoyl, anteiso-C15) + Coenzyme A  (cytoplasm)
   Genes: Paenibacillus_sp_ICGEB2008__.RAST.CDS.4002 and Paenibacillus_sp_ICGEB2008__.RAST.CDS.3319

81. anteisopentadecanoyl-1-acylglycerol-3-phosphate O-acyltransferase (ACOAAGPATAI15), EC 2.3.1.51
   1-anteisopentadecanoyl-sn-glycerol 3-phosphate (12-methyl-tetradecanoyl, anteiso-C15) + fa4coa,Anteiso-C15:0 CoA Anteisopentadecanoyl-CoA => Coenzyme A + proton + 1,2-dianteisopentadecanoyl-sn-glycerol 3-phosphate (12-methyl-tetradecanoyl, anteiso-C15)  (cytoplasm)
   Genes: Paenibacillus_sp_ICGEB2008__.RAST.CDS.3316

82. anteisopentadecanoyl-phosphatidate cytidylyltransferase (DASYNAI15), EC 2.7.7.41
   CTP + proton + 1,2-dianteisopentadecanoyl-sn-glycerol 3-phosphate (12-methyl-tetradecanoyl, anteiso-C15) => CDP-1,2-dianteisopentadecanoylglycerol (12-methyl-tetradecanoyl, anteiso-C15) + Diphosphate  (cytoplasm)
   Genes: Paenibacillus_sp_ICGEB2008__.RAST.CDS.854 or Paenibacillus_sp_ICGEB2008__.RAST.CDS.4730 or Paenibacillus_sp_ICGEB2008__.RAST.CDS.4088

83. anteisopentadecanoyl-CDPdiacylglycerolsn-glycerol-3-phosphate 3-phosphatidyltransferase (PGSAAI15), EC 2.7.8.5
   CDP-1,2-dianteisopentadecanoylglycerol (12-methyl-tetradecanoyl, anteiso-C15) + Glycerol 3-phosphate => CMP + proton + Phosphatidylglycerophosphate (12-methyl-tetradecanoyl, anteiso-C15)  (cytoplasm)
   Genes: Paenibacillus_sp_ICGEB2008__.RAST.CDS.4129

84. anteisopentadecanoyl-CDPdiacylglycerol-serine O-phosphatidyltransferase (PSSAAI15), EC 2.7.8.8
   CDP-1,2-dianteisopentadecanoylglycerol (12-methyl-tetradecanoyl, anteiso-C15) + L-serine => CMP + proton + Phosphatidylserine (12-methyl-tetradecanoyl, anteiso-C15)  (cytoplasm)
   Genes: Paenibacillus_sp_ICGEB2008__.RAST.CDS.3984 or Paenibacillus_sp_ICGEB2008__.RAST.CDS.308

85. anteisopentadecanoyl-phosphatidylserine decarboxylase (PSDAI15), EC 4.1.1.65
   proton + Phosphatidylserine (12-methyl-tetradecanoyl, anteiso-C15) => Carbon dioxide + Phosphatidylethanolamine (12-methyl-tetradecanoyl, anteiso-C15)  (cytoplasm)
   Genes: Paenibacillus_sp_ICGEB2008__.RAST.CDS.2902

86. anteisoheptadecanoyl-glycerol-3-phosphate O-acyltransferase (G3PATAI17), EC 2.3.1.15
   fa12coa,Anteiso-C17:0 CoA Anteisoheptadecanoyl-CoA + Glycerol 3-phosphate => 1-anteisoheptadecanoyl-sn-glycerol 3-phosphate (14-methyl-hexadecanoyl, anteiso-C17) + Coenzyme A  (cytoplasm)
   Genes: Paenibacillus_sp_ICGEB2008__.RAST.CDS.3319 and Paenibacillus_sp_ICGEB2008__.RAST.CDS.4002

87. anteisoheptadecanoyl-1-acylglycerol-3-phosphate O-acyltransferase (ACOAAGPATAI17), EC 2.3.1.51
   1-anteisoheptadecanoyl-sn-glycerol 3-phosphate (14-methyl-hexadecanoyl, anteiso-C17) + fa12coa,Anteiso-C17:0 CoA Anteisoheptadecanoyl-CoA => Coenzyme A + 1,2-dianteisoheptadecanoyl-sn-glycerol 3-phosphate (14-methyl-hexadecanoyl, anteiso-C17)  (cytoplasm)
   Genes: Paenibacillus_sp_ICGEB2008__.RAST.CDS.3316

88. anteisoheptadecanoyl-phosphatidate cytidylyltransferase (DASYNAI17), EC 2.7.7.41
   CTP + proton + 1,2-dianteisoheptadecanoyl-sn-glycerol 3-phosphate (14-methyl-hexadecanoyl, anteiso-C17) => CDP-1,2-dianteisoheptadecanoylglycerol (14-methyl-hexadecanoyl, anteiso-C17) + Diphosphate  (cytoplasm)
   Genes: Paenibacillus_sp_ICGEB2008__.RAST.CDS.854 or Paenibacillus_sp_ICGEB2008__.RAST.CDS.4730 or Paenibacillus_sp_ICGEB2008__.RAST.CDS.4088

89. anteisoheptadecanoyl-CDPdiacylglycerolsn-glycerol-3-phosphate 3-phosphatidyltransferase (PGSAAI17), EC 2.7.8.5
   CDP-1,2-dianteisoheptadecanoylglycerol (14-methyl-hexadecanoyl, anteiso-C17) + Glycerol 3-phosphate => CMP + proton + Phosphatidylglycerophosphate (14-methyl-hexadecanoyl, anteiso-C17)  (cytoplasm)
   Genes: Paenibacillus_sp_ICGEB2008__.RAST.CDS.4129

90. anteisoheptadecanoyl-Phosphatidylglycerophosphate phosphohydrolase (PGPPAI17), EC 3.1.3.27
   Water + Phosphatidylglycerophosphate (14-methyl-hexadecanoyl, anteiso-C17) => Phosphatidylglycerol (14-methyl-hexadecanoyl, anteiso-C17) + hydrogenphosphate  (cytoplasm)

91. anteisoheptadecanoyl-CDPdiacylglycerol-serine O-phosphatidyltransferase (PSSAAI17), EC 2.7.8.8
   CDP-1,2-dianteisoheptadecanoylglycerol (14-methyl-hexadecanoyl, anteiso-C17) + L-serine => CMP + proton + Phosphatidylserine (14-methyl-hexadecanoyl, anteiso-C17)  (cytoplasm)
   Genes: Paenibacillus_sp_ICGEB2008__.RAST.CDS.3984 or Paenibacillus_sp_ICGEB2008__.RAST.CDS.308

92. anteisoheptadecanoyl-phosphatidylserine decarboxylase (PSDAI17), EC 4.1.1.65
   proton + Phosphatidylserine (14-methyl-hexadecanoyl, anteiso-C17) => Carbon dioxide + Phosphatidylethanolamine (14-methyl-hexadecanoyl, anteiso-C17)  (cytoplasm)
   Genes: Paenibacillus_sp_ICGEB2008__.RAST.CDS.2902

93. isotetradecanoyl-glycerol-3-phosphate O-acyltransferase (G3PATI14), EC 2.3.1.15
   Glycerol 3-phosphate + proton + fa1coa,Iso-C14:0 CoA Isotetradecanoyl-CoA => 1-isotetradecanoyl-sn-glycerol 3-phosphate (12-methyl-tridecanoyl, iso-C14) + Coenzyme A  (cytoplasm)
   Genes: Paenibacillus_sp_ICGEB2008__.RAST.CDS.4002 and Paenibacillus_sp_ICGEB2008__.RAST.CDS.3319

94. isotetradecanoyl-1-acylglycerol-3-phosphate O-acyltransferase (ACOAAGPATI14), EC 2.3.1.51
   1-isotetradecanoyl-sn-glycerol 3-phosphate (12-methyl-tridecanoyl, iso-C14) + fa1coa,Iso-C14:0 CoA Isotetradecanoyl-CoA => Coenzyme A + proton + 1,2-diisotetradecanoyl-sn-glycerol 3-phosphate (12-methyl-tridecanoyl, iso-C14)  (cytoplasm)
   Genes: Paenibacillus_sp_ICGEB2008__.RAST.CDS.3316

95. isotetradecanoyl-phosphatidate cytidylyltransferase (DASYNI14), EC 2.7.7.41
   CTP + proton + 1,2-diisotetradecanoyl-sn-glycerol 3-phosphate (12-methyl-tridecanoyl, iso-C14) => CDP-1,2-diisotetradecanoylglycerol (12-methyl-tridecanoyl, iso-C14) + Diphosphate  (cytoplasm)
   Genes: Paenibacillus_sp_ICGEB2008__.RAST.CDS.4088 or Paenibacillus_sp_ICGEB2008__.RAST.CDS.854 or Paenibacillus_sp_ICGEB2008__.RAST.CDS.4730

96. isotetradecanoyl-CDPdiacylglycerolsn-glycerol-3-phosphate 3-phosphatidyltransferase (PGSAI14), EC 2.7.8.5
   CDP-1,2-diisotetradecanoylglycerol (12-methyl-tridecanoyl, iso-C14) + Glycerol 3-phosphate => CMP + proton + Phosphatidylglycerophosphate (12-methyltridecanoyl, iso-C14)  (cytoplasm)
   Genes: Paenibacillus_sp_ICGEB2008__.RAST.CDS.4129

97. isotetradecanoyl-CDPdiacylglycerol-serine O-phosphatidyltransferase (PSSAI14), EC 2.7.8.8
   CDP-1,2-diisotetradecanoylglycerol (12-methyl-tridecanoyl, iso-C14) + L-serine => CMP + proton + Phosphatidylserine (12-methyl-tridecanoyl, iso-C14)  (cytoplasm)
   Genes: Paenibacillus_sp_ICGEB2008__.RAST.CDS.3984 or Paenibacillus_sp_ICGEB2008__.RAST.CDS.308

98. isotetradecanoyl-phosphatidylserine decarboxylase (PSDI14), EC 4.1.1.65
   proton + Phosphatidylserine (12-methyl-tridecanoyl, iso-C14) => Carbon dioxide + Phosphatidylethanolamine (12-methyl-tridecanoyl, iso-C14)  (cytoplasm)
   Genes: Paenibacillus_sp_ICGEB2008__.RAST.CDS.2902

99. isopentadecanoyl-glycerol-3-phosphate O-acyltransferase (G3PATI15), EC 2.3.1.15
   Glycerol 3-phosphate + proton + fa3coa,Iso-C15:0 CoA Isopentadecanoyl-CoA => 1-isopentadecanoyl-sn-glycerol 3-phosphate (13-methyl-tetradecanoyl, iso-C15) + Coenzyme A  (cytoplasm)
   Genes: Paenibacillus_sp_ICGEB2008__.RAST.CDS.4002 and Paenibacillus_sp_ICGEB2008__.RAST.CDS.3319

100. isopentadecanoyl-1-acylglycerol-3-phosphate O-acyltransferase (ACOAAGPATI15), EC 2.3.1.51
   1-isopentadecanoyl-sn-glycerol 3-phosphate (13-methyl-tetradecanoyl, iso-C15) + fa3coa,Iso-C15:0 CoA Isopentadecanoyl-CoA => Coenzyme A + proton + 1,2-diisopentadecanoyl-sn-glycerol 3-phosphate (13-methyl-tetradecanoyl, iso-C15)  (cytoplasm)
   Genes: Paenibacillus_sp_ICGEB2008__.RAST.CDS.3316

101. isopentadecanoyl-phosphatidate cytidylyltransferase (DASYNI15), EC 2.7.7.41
   CTP + proton + 1,2-diisopentadecanoyl-sn-glycerol 3-phosphate (13-methyl-tetradecanoyl, iso-C15) => CDP-1,2-diisopentadecanoylglycerol (13-methyl-tetradecanoyl, iso-C15) + Diphosphate  (cytoplasm)
   Genes: Paenibacillus_sp_ICGEB2008__.RAST.CDS.4730 or Paenibacillus_sp_ICGEB2008__.RAST.CDS.854 or Paenibacillus_sp_ICGEB2008__.RAST.CDS.4088

102. isopentadecanoyl-CDPdiacylglycerolsn-glycerol-3-phosphate 3-phosphatidyltransferase (PGSAI15), EC 2.7.8.5
   CDP-1,2-diisopentadecanoylglycerol (13-methyl-tetradecanoyl, iso-C15) + Glycerol 3-phosphate => CMP + proton + Phosphatidylglycerophosphate (13-methyltetradecanoyl, iso-C15)  (cytoplasm)
   Genes: Paenibacillus_sp_ICGEB2008__.RAST.CDS.4129

103. isopentadecanoyl-CDPdiacylglycerol-serine O-phosphatidyltransferase (PSSAI15), EC 2.7.8.8
   CDP-1,2-diisopentadecanoylglycerol (13-methyl-tetradecanoyl, iso-C15) + L-serine => CMP + proton + Phosphatidylserine (13-methyl-tetradecanoyl, iso-C15)  (cytoplasm)
   Genes: Paenibacillus_sp_ICGEB2008__.RAST.CDS.3984 or Paenibacillus_sp_ICGEB2008__.RAST.CDS.308

104. isopentadecanoyl-phosphatidylserine decarboxylase (PSDI15), EC 4.1.1.65
   proton + Phosphatidylserine (13-methyl-tetradecanoyl, iso-C15) => Carbon dioxide + Phosphatidylethanolamine (13-methyl-tetradecanoyl, iso-C15)  (cytoplasm)
   Genes: Paenibacillus_sp_ICGEB2008__.RAST.CDS.2902

105. isohexadecanoyl-glycerol-3-phosphate O-acyltransferase (G3PATI16), EC 2.3.1.15
   Glycerol 3-phosphate + proton + fa6coa,Iso-C16:0 CoA Isohexadecanoyl-CoA => 1-isohexadecanoyl-sn-glycerol 3-phosphate (14-methyl-pentadecanoyl, iso-C16) + Coenzyme A  (cytoplasm)
   Genes: Paenibacillus_sp_ICGEB2008__.RAST.CDS.4002 and Paenibacillus_sp_ICGEB2008__.RAST.CDS.3319

106. isohexadecanoyl-1-acylglycerol-3-phosphate O-acyltransferase (ACOAAGPATI16), EC 2.3.1.51
   1-isohexadecanoyl-sn-glycerol 3-phosphate (14-methyl-pentadecanoyl, iso-C16) + fa6coa,Iso-C16:0 CoA Isohexadecanoyl-CoA => Coenzyme A + proton + 1,2-diisohexadecanoyl-sn-glycerol 3-phosphate (14-methyl-pentadecanoyl, iso-C16)  (cytoplasm)
   Genes: Paenibacillus_sp_ICGEB2008__.RAST.CDS.3316

107. isohexadecanoyl-phosphatidate cytidylyltransferase (DASYNI16), EC 2.7.7.41
   CTP + proton + 1,2-diisohexadecanoyl-sn-glycerol 3-phosphate (14-methyl-pentadecanoyl, iso-C16) => CDP-1,2-diisohexadecanoylglycerol (14-methyl-pentadecanoyl, iso-C16) + Diphosphate  (cytoplasm)
   Genes: Paenibacillus_sp_ICGEB2008__.RAST.CDS.854 or Paenibacillus_sp_ICGEB2008__.RAST.CDS.4730 or Paenibacillus_sp_ICGEB2008__.RAST.CDS.4088

108. isohexadecanoyl-CDPdiacylglycerolsn-glycerol-3-phosphate 3-phosphatidyltransferase (PGSAI16), EC 2.7.8.5
   CDP-1,2-diisohexadecanoylglycerol (14-methyl-pentadecanoyl, iso-C16) + Glycerol 3-phosphate => CMP + proton + Phosphatidylglycerophosphate (14-methylpentadecanoyl, iso-C16)  (cytoplasm)
   Genes: Paenibacillus_sp_ICGEB2008__.RAST.CDS.4129

109. isohexadecanoyl-CDPdiacylglycerol-serine O-phosphatidyltransferase (PSSAI16), EC 2.7.8.8
   CDP-1,2-diisohexadecanoylglycerol (14-methyl-pentadecanoyl, iso-C16) + L-serine => CMP + proton + Phosphatidylserine (14-methyl-pentadecanoyl, iso-C16)  (cytoplasm)
   Genes: Paenibacillus_sp_ICGEB2008__.RAST.CDS.3984 or Paenibacillus_sp_ICGEB2008__.RAST.CDS.308

110. isohexadecanoyl-phosphatidylserine decarboxylase (PSDI16), EC 4.1.1.65
   proton + Phosphatidylserine (14-methyl-pentadecanoyl, iso-C16) => Carbon dioxide + Phosphatidylethanolamine (14-methyl-pentadecanoyl, iso-C16)  (cytoplasm)
   Genes: Paenibacillus_sp_ICGEB2008__.RAST.CDS.2902

111. isoheptadecanoyl-glycerol-3-phosphate O-acyltransferase (G3PATI17), EC 2.3.1.15
   Glycerol 3-phosphate + fa11coa, Iso-C17:0 CoA Isoheptadecanoyl-CoA => 1-isoheptadecanoyl-sn-glycerol 3-phosphate (15-methyl-hexadecanoyl, iso-C17) + Coenzyme A  (cytoplasm)
   Genes: Paenibacillus_sp_ICGEB2008__.RAST.CDS.4002 and Paenibacillus_sp_ICGEB2008__.RAST.CDS.3319

112. isoheptadecanoyl-1-acylglycerol-3-phosphate O-acyltransferase (ACOAAGPATI17), EC 2.3.1.51
   1-isoheptadecanoyl-sn-glycerol 3-phosphate (15-methyl-hexadecanoyl, iso-C17) + fa11coa, Iso-C17:0 CoA Isoheptadecanoyl-CoA => Coenzyme A + 1,2-diisoheptadecanoyl-sn-glycerol 3-phosphate (15-methyl-hexadecanoyl, iso-C17)  (cytoplasm)
   Genes: Paenibacillus_sp_ICGEB2008__.RAST.CDS.3316

113. isoheptadecanoyl-phosphatidate cytidylyltransferase (DASYNI17), EC 2.7.7.41
   CTP + proton + 1,2-diisoheptadecanoyl-sn-glycerol 3-phosphate (15-methyl-hexadecanoyl, iso-C17) => CDP-1,2-diisoheptadecanoylglycerol (15-methyl-hexadecanoyl, iso-C17) + Diphosphate  (cytoplasm)
   Genes: Paenibacillus_sp_ICGEB2008__.RAST.CDS.4088 or Paenibacillus_sp_ICGEB2008__.RAST.CDS.4730 or Paenibacillus_sp_ICGEB2008__.RAST.CDS.854

114. isoheptadecanoyl-CDPdiacylglycerolsn-glycerol-3-phosphate 3-phosphatidyltransferase (PGSAI17), EC 2.7.8.5
   CDP-1,2-diisoheptadecanoylglycerol (15-methyl-hexadecanoyl, iso-C17) + Glycerol 3-phosphate => CMP + proton + Phosphatidylglycerophosphate (15-methyl-hexadecanoyl, iso-C17)  (cytoplasm)
   Genes: Paenibacillus_sp_ICGEB2008__.RAST.CDS.4129

115. isoheptadecanoyl-Phosphatidylglycerophosphate phosphohydrolase (PGPPI17), EC 3.1.3.27
   Water + Phosphatidylglycerophosphate (15-methyl-hexadecanoyl, iso-C17) => Phosphatidylglycerol (15-methyl-hexadecanoyl, iso-C17) + hydrogenphosphate  (cytoplasm)

116. isoheptadecanoyl-CDPdiacylglycerol-serine O-phosphatidyltransferase (PSSAI17), EC 2.7.8.8
   CDP-1,2-diisoheptadecanoylglycerol (15-methyl-hexadecanoyl, iso-C17) + L-serine => CMP + proton + Phosphatidylserine (15-methyl-hexadecanoyl, iso-C17)  (cytoplasm)
   Genes: Paenibacillus_sp_ICGEB2008__.RAST.CDS.308 or Paenibacillus_sp_ICGEB2008__.RAST.CDS.3984

117. isoheptadecanoyl-phosphatidylserine decarboxylase (PSDI17), EC 4.1.1.65
   proton + Phosphatidylserine (15-methyl-hexadecanoyl, iso-C17) => Carbon dioxide + Phosphatidylethanolamine (15-methyl-hexadecanoyl, iso-C17)  (cytoplasm)
   Genes: Paenibacillus_sp_ICGEB2008__.RAST.CDS.2902

118. glycerol-3-phosphate cytidylyltransferase (G3PCT), EC 2.7.7.39
   CTP + Glycerol 3-phosphate + proton => CDPglycerol + Diphosphate  (cytoplasm)
   Genes: Paenibacillus_sp_ICGEB2008__.RAST.CDS.3120

119. glycerol-3-phosphate dehydrogenase (NADP) (G3PD2), EC 1.1.1.94
   Glycerol 3-phosphate + Nicotinamide adenine dinucleotide phosphate => Dihydroxyacetone phosphate + proton + Nicotinamide adenine dinucleotide phosphate - reduced  (cytoplasm)
   Genes: Paenibacillus_sp_ICGEB2008__.RAST.CDS.3320

120. glycerol-3-phosphate dehydrogenase (ubiquinone-8) (G3PD5), EC 1.1.99.5
   Glycerol 3-phosphate + Ubiquinone-8 => Dihydroxyacetone phosphate + Ubiquinol-8  (cytoplasm)
   Genes: Paenibacillus_sp_ICGEB2008__.RAST.CDS.5254 or Paenibacillus_sp_ICGEB2008__.RAST.CDS.5253

121. glycerol-3-phosphate dehydrogenase (menaquinone-8) (G3PD6), EC 1.1.99.5
   Glycerol 3-phosphate + Menaquinone 8 => Dihydroxyacetone phosphate + Menaquinol 8  (cytoplasm)
   Genes: Paenibacillus_sp_ICGEB2008__.RAST.CDS.5253 or Paenibacillus_sp_ICGEB2008__.RAST.CDS.5254

122. glycerol-3-phosphate dehydrogenase (demethylmenaquinone-8) (G3PD7), EC 1.1.99.5
   2-Demethylmenaquinone 8 + Glycerol 3-phosphate => 2-Demethylmenaquinol 8 + Dihydroxyacetone phosphate  (cytoplasm)
   Genes: Paenibacillus_sp_ICGEB2008__.RAST.CDS.5253 or Paenibacillus_sp_ICGEB2008__.RAST.CDS.5254

123. glycerol 3 phosphate dehydrogenase FAD irreversible (G3PD8i)
   Flavin adenine dinucleotide oxidized + Glycerol 3-phosphate => Dihydroxyacetone phosphate + Flavin adenine dinucleotide reduced  (cytoplasm)
   Genes: Paenibacillus_sp_ICGEB2008__.RAST.CDS.5254 or Paenibacillus_sp_ICGEB2008__.RAST.CDS.5253

124. Phosphatidylserine syntase (n-C18:0) (PSSA180), EC 2.7.8.8
   CDP-1,2-dioctadecanoylglycerol + L-serine => CMP + proton + phosphatidylserine (dioctadecanoyl, n-C18:0)  (cytoplasm)
   Genes: Paenibacillus_sp_ICGEB2008__.RAST.CDS.3984 or Paenibacillus_sp_ICGEB2008__.RAST.CDS.308

125. Phosphatidylserine decarboxylase (n-C18:0) (PSD180), EC 4.1.1.65
   proton + phosphatidylserine (dioctadecanoyl, n-C18:0) => Carbon dioxide + phosphatidylethanolamine (dioctadecanoyl, n-C18:0)  (cytoplasm)
   Genes: Paenibacillus_sp_ICGEB2008__.RAST.CDS.2902

126. anteisopentadecanoyl-UDP-glucosyltransferase (monoglucosyl) (AIPDUDPMG)
   1,2-Dianteisopentadecanoyl-sn-glycerol + UDPglucose <=> proton + Monoglucosyl-1,2 dianteisopentadecanoylglycerol + UDP  (cytoplasm)
   Genes: Paenibacillus_sp_ICGEB2008__.RAST.CDS.1730 or Paenibacillus_sp_ICGEB2008__.RAST.CDS.112 or Paenibacillus_sp_ICGEB2008__.RAST.CDS.4862 or Paenibacillus_sp_ICGEB2008__.RAST.CDS.4223 or Paenibacillus_sp_ICGEB2008__.RAST.CDS.4860

127. anteisopentadecanoyl-UDP-glucosyltransferase (diglucosyl) (AIPDUDPG)
   Monoglucosyl-1,2 dianteisopentadecanoylglycerol + UDPglucose <=> Diglucosyl-1,2 dianteisopentadecanoylglycerol + proton + UDP  (cytoplasm)
   Genes: Paenibacillus_sp_ICGEB2008__.RAST.CDS.4223 or Paenibacillus_sp_ICGEB2008__.RAST.CDS.4862 or Paenibacillus_sp_ICGEB2008__.RAST.CDS.4860 or Paenibacillus_sp_ICGEB2008__.RAST.CDS.1730 or Paenibacillus_sp_ICGEB2008__.RAST.CDS.112

128. apolipoprotein N acyl transferase (APAT), EC 2.3.1.-
   Acetyl-CoA + Water + 2,3,4,5-Tetrahydrodipicolinate <=> N Acetyl L 2 amino 6 oxopimelate + Coenzyme A  (cytoplasm)
   Genes: Paenibacillus_sp_ICGEB2008__.RAST.CDS.4638

129. diacylglycerol kinase (n-C12:0) (DAGK120), EC 2.7.1.107
   1,2-Diacyl-sn-glycerol (didodecanoyl, n-C12:0) + ATP => ADP + proton + 1,2-didodecanoyl-sn-glycerol 3-phosphate  (cytoplasm)
   Genes: Paenibacillus_sp_ICGEB2008__.RAST.CDS.4505

130. diacylglycerol kinase (n-C14:0) (DAGK140), EC 2.7.1.107
   1,2-Diacyl-sn-glycerol (ditetradecanoyl, n-C14:0) + ATP => ADP + proton + 1,2-ditetradecanoyl-sn-glycerol 3-phosphate  (cytoplasm)
   Genes: Paenibacillus_sp_ICGEB2008__.RAST.CDS.4505

131. diacylglycerol kinase (n-C14:1) (DAGK141), EC 2.7.1.107
   1,2-Diacyl-sn-glycerol (ditetradec-7-enoyl, n-C14:1) + ATP => ADP + proton + 1,2-ditetradec-7-enoyl-sn-glycerol 3-phosphate  (cytoplasm)
   Genes: Paenibacillus_sp_ICGEB2008__.RAST.CDS.4505

132. diacylglycerol kinase (n-C16:0) (DAGK160), EC 2.7.1.107
   1,2-Diacyl-sn-glycerol (dihexadecanoyl, n-C16:0) + ATP => ADP + proton + 1,2-dihexadecanoyl-sn-glycerol 3-phosphate  (cytoplasm)
   Genes: Paenibacillus_sp_ICGEB2008__.RAST.CDS.4505

133. diacylglycerol kinase (n-C16:1) (DAGK161), EC 2.7.1.107
   1,2-Diacyl-sn-glycerol (dihexadec-9-enoyl, n-C16:1) + ATP => ADP + proton + 1,2-dihexadec-9-enoyl-sn-glycerol 3-phosphate  (cytoplasm)
   Genes: Paenibacillus_sp_ICGEB2008__.RAST.CDS.4505

134. diacylglycerol kinase (n-C18:0) (DAGK180), EC 2.7.1.107
   1,2-Diacyl-sn-glycerol (dioctadecanoyl, n-C18:0) + ATP => ADP + proton + 1,2-dioctadecanoyl-sn-glycerol 3-phosphate  (cytoplasm)
   Genes: Paenibacillus_sp_ICGEB2008__.RAST.CDS.4505

135. diacylglycerol kinase (n-C18:1) (DAGK181), EC 2.7.1.107
   1,2-Diacyl-sn-glycerol (dioctadec-11-enoyl, n-C18:1) + ATP => ADP + proton + 1,2-dioctadec-11-enoyl-sn-glycerol 3-phosphate  (cytoplasm)
   Genes: Paenibacillus_sp_ICGEB2008__.RAST.CDS.4505

136. Glycerophosphodiester Phosphodiesterase (Glycerophosphocholine) (GPDDA1), EC 3.1.4.2, 3.1.4.46
   sn-Glycero-3-phosphocholine + Water => Choline + Glycerol 3-phosphate + proton  (cytoplasm)
   Genes: Paenibacillus_sp_ICGEB2008__.RAST.CDS.3132 or Paenibacillus_sp_ICGEB2008__.RAST.CDS.481 or Paenibacillus_sp_ICGEB2008__.RAST.CDS.232

137. anteisoheptadecanoyl-Diacylglycerol kinase (IAHDGK), EC 2.7.1.107
   1,2-Dianteisoheptadecanoyl-sn-glycerol + ATP => ADP + proton + 1,2-dianteisoheptadecanoyl-sn-glycerol 3-phosphate (14-methyl-hexadecanoyl, anteiso-C17)  (cytoplasm)
   Genes: Paenibacillus_sp_ICGEB2008__.RAST.CDS.4505

138. anteisopentadecanoyl-Diacylglycerol kinase (IAPDGK), EC 2.7.1.107
   1,2-Dianteisopentadecanoyl-sn-glycerol + ATP => ADP + proton + 1,2-dianteisopentadecanoyl-sn-glycerol 3-phosphate (12-methyl-tetradecanoyl, anteiso-C15)  (cytoplasm)
   Genes: Paenibacillus_sp_ICGEB2008__.RAST.CDS.4505

139. isoheptadecanoyl-Diacylglycerol kinase (IHDGK), EC 2.7.1.107
   1,2-Diisoheptadecanoyl-sn-glycerol + ATP => ADP + proton + 1,2-diisoheptadecanoyl-sn-glycerol 3-phosphate (15-methyl-hexadecanoyl, iso-C17)  (cytoplasm)
   Genes: Paenibacillus_sp_ICGEB2008__.RAST.CDS.4505

140. isohexadecanoyl-Diacylglycerol kinase (IHXDGK), EC 2.7.1.107
   1,2-Diisohexadecanoyl-sn-glycerol + ATP => ADP + proton + 1,2-diisohexadecanoyl-sn-glycerol 3-phosphate (14-methyl-pentadecanoyl, iso-C16)  (cytoplasm)
   Genes: Paenibacillus_sp_ICGEB2008__.RAST.CDS.4505

141. isopentadecanoyl-Diacylglycerol kinase (IPDGK), EC 2.7.1.107
   1,2-Diisopentadecanoyl-sn-glycerol + ATP => ADP + proton + 1,2-diisopentadecanoyl-sn-glycerol 3-phosphate (13-methyl-tetradecanoyl, iso-C15)  (cytoplasm)
   Genes: Paenibacillus_sp_ICGEB2008__.RAST.CDS.4505

142. isotetradecanoyl-Diacylglycerol kinase (ITDGK), EC 2.7.1.107
   1,2-Diisotetradecanoyl-sn-glycerol + ATP => ADP + proton + 1,2-diisotetradecanoyl-sn-glycerol 3-phosphate (12-methyl-tridecanoyl, iso-C14)  (cytoplasm)
   Genes: Paenibacillus_sp_ICGEB2008__.RAST.CDS.4505

143. Lysophospholipase L1 (2-acylglycerophosphoethanolamine, n-C12:0) (LPLIPAL1E120), EC 3.1.1.5
   1-Acyl-sn-glycero-3-phosphoethanolamine (n-C12:0) + Water => laurate + sn-Glycero-3-phosphoethanolamine + proton  (cytoplasm)
   Genes: Paenibacillus_sp_ICGEB2008__.RAST.CDS.1723

144. Glycerophosphodiester phosphodiesterase (Glycerophosphoethanolamine) (GPDDA2), EC 3.1.4.46
   sn-Glycero-3-phosphoethanolamine + Water => Ethanolamine + Glycerol 3-phosphate + proton  (cytoplasm)
   Genes: Paenibacillus_sp_ICGEB2008__.RAST.CDS.232 or Paenibacillus_sp_ICGEB2008__.RAST.CDS.481 or Paenibacillus_sp_ICGEB2008__.RAST.CDS.3132

145. Lysophospholipase L1 (2-acylglycerophosphoethanolamine, n-C14:0) (LPLIPAL1E140), EC 3.1.1.5
   1-Acyl-sn-glycero-3-phosphoethanolamine (n-C14:0) + Water => sn-Glycero-3-phosphoethanolamine + proton + tetradecanoate (n-C14:0)  (cytoplasm)
   Genes: Paenibacillus_sp_ICGEB2008__.RAST.CDS.1723

146. Lysophospholipase L1 (2-acylglycerophosphoethanolamine, n-C14:1) (LPLIPAL1E141), EC 3.1.1.5
   1-Acyl-sn-glycero-3-phosphoethanolamine (n-C14:1) + Water => sn-Glycero-3-phosphoethanolamine + proton + tetradecenoate (n-C14:1)  (cytoplasm)
   Genes: Paenibacillus_sp_ICGEB2008__.RAST.CDS.1723

147. Lysophospholipase L1 (2-acylglycerophosphoethanolamine, n-C16:0) (LPLIPAL1E160), EC 3.1.1.5
   1-Acyl-sn-glycero-3-phosphoethanolamine (n-C16:0) + Water => sn-Glycero-3-phosphoethanolamine + proton + Hexadecanoate (n-C16:0)  (cytoplasm)
   Genes: Paenibacillus_sp_ICGEB2008__.RAST.CDS.1723

148. Lysophospholipase L1 (2-acylglycerophosphoethanolamine, n-C16:1) (LPLIPAL1E161), EC 3.1.1.5
   1-Acyl-sn-glycero-3-phosphoethanolamine (n-C16:1) + Water => sn-Glycero-3-phosphoethanolamine + proton + Hexadecenoate (n-C16:1)  (cytoplasm)
   Genes: Paenibacillus_sp_ICGEB2008__.RAST.CDS.1723

149. Lysophospholipase L1 (2-acylglycerophosphoethanolamine, n-C18:0) (LPLIPAL1E180), EC 3.1.1.5
   1-Acyl-sn-glycero-3-phosphoethanolamine (n-C18:0) + Water => sn-Glycero-3-phosphoethanolamine + proton + octadecanoate (n-C18:0)  (cytoplasm)
   Genes: Paenibacillus_sp_ICGEB2008__.RAST.CDS.1723

150. Lysophospholipase L1 (2-acylglycerophosphoethanolamine, n-C18:1) (LPLIPAL1E181), EC 3.1.1.5
   1-Acyl-sn-glycero-3-phosphoethanolamine (n-C18:1) + Water => sn-Glycero-3-phosphoethanolamine + proton + octadecenoate (n-C18:1)  (cytoplasm)
   Genes: Paenibacillus_sp_ICGEB2008__.RAST.CDS.1723

151. Lysophospholipase L1 (2-acylglycerophosphoglycerol, n-C12:0) (LPLIPAL1G120), EC 3.1.1.5
   1-Acyl-sn-glycero-3-phosphoglycerol (n-C12:0) + Water => laurate + Glycerophosphoglycerol + proton  (cytoplasm)
   Genes: Paenibacillus_sp_ICGEB2008__.RAST.CDS.1723

152. Glycerophosphodiester phosphodiesterase (Glycerophosphoglycerol) (GPDDA4), EC 3.1.4.46
   Glycerophosphoglycerol + Water => Glycerol 3-phosphate + Glycerol + proton  (cytoplasm)
   Genes: Paenibacillus_sp_ICGEB2008__.RAST.CDS.481 or Paenibacillus_sp_ICGEB2008__.RAST.CDS.3132 or Paenibacillus_sp_ICGEB2008__.RAST.CDS.232

153. Lysophospholipase L1 (2-acylglycerophosphoglycerol, n-C14:0) (LPLIPAL1G140), EC 3.1.1.5
   1-Acyl-sn-glycero-3-phosphoglycerol (n-C14:0) + Water => Glycerophosphoglycerol + proton + tetradecanoate (n-C14:0)  (cytoplasm)
   Genes: Paenibacillus_sp_ICGEB2008__.RAST.CDS.1723

154. Lysophospholipase L1 (2-acylglycerophosphoglycerol, n-C14:1) (LPLIPAL1G141), EC 3.1.1.5
   1-Acyl-sn-glycero-3-phosphoglycerol (n-C14:1) + Water => Glycerophosphoglycerol + proton + tetradecenoate (n-C14:1)  (cytoplasm)
   Genes: Paenibacillus_sp_ICGEB2008__.RAST.CDS.1723

155. Lysophospholipase L1 (2-acylglycerophosphoglycerol, n-C16:0) (LPLIPAL1G160), EC 3.1.1.5
   1-Acyl-sn-glycero-3-phosphoglycerol (n-C16:0) + Water => Glycerophosphoglycerol + proton + Hexadecanoate (n-C16:0)  (cytoplasm)
   Genes: Paenibacillus_sp_ICGEB2008__.RAST.CDS.1723

156. Lysophospholipase L1 (2-acylglycerophosphoglycerol, n-C16:1) (LPLIPAL1G161), EC 3.1.1.5
   1-Acyl-sn-glycero-3-phosphoglycerol (n-C16:1) + Water => Glycerophosphoglycerol + proton + Hexadecenoate (n-C16:1)  (cytoplasm)
   Genes: Paenibacillus_sp_ICGEB2008__.RAST.CDS.1723

157. Lysophospholipase L1 (2-acylglycerophosphoglycerol, n-C18:0) (LPLIPAL1G180), EC 3.1.1.5
   1-Acyl-sn-glycero-3-phosphoglycerol (n-C18:0) + Water => Glycerophosphoglycerol + proton + octadecanoate (n-C18:0)  (cytoplasm)
   Genes: Paenibacillus_sp_ICGEB2008__.RAST.CDS.1723

158. Lysophospholipase L1 (2-acylglycerophosphoglycerol, n-C18:1) (LPLIPAL1G181), EC 3.1.1.5
   1-Acyl-sn-glycero-3-phosphoglycerol (n-C18:1) + Water => Glycerophosphoglycerol + proton + octadecenoate (n-C18:1)  (cytoplasm)
   Genes: Paenibacillus_sp_ICGEB2008__.RAST.CDS.1723

159. Lysophospholipase L2 (2-acylglycerophosphotidate, n-C12:0) (LPLIPAL2A120), EC 3.1.1.5
   2-dodecanoyl-sn-glycerol 3-phosphate + Water => laurate + Glycerol 3-phosphate + 2 proton  (cytoplasm)
   Genes: Paenibacillus_sp_ICGEB2008__.RAST.CDS.1723

160. Lysophospholipase L2 (2-acylglycerophosphotidate, n-C14:0) (LPLIPAL2A140), EC 3.1.1.5
   2-tetradecanoyl-sn-glycerol 3-phosphate + Water => Glycerol 3-phosphate + 2 proton + tetradecanoate (n-C14:0)  (cytoplasm)
   Genes: Paenibacillus_sp_ICGEB2008__.RAST.CDS.1723

161. Lysophospholipase L2 (2-acylglycerophosphotidate, n-C14:1) (LPLIPAL2A141), EC 3.1.1.5
   2-tetradec-7-enoyl-sn-glycerol 3-phosphate + Water => Glycerol 3-phosphate + 2 proton + tetradecenoate (n-C14:1)  (cytoplasm)
   Genes: Paenibacillus_sp_ICGEB2008__.RAST.CDS.1723

162. Lysophospholipase L2 (2-acylglycerophosphotidate, n-C16:0) (LPLIPAL2A160), EC 3.1.1.5
   2-hexadecanoyl-sn-glycerol 3-phosphate + Water => Glycerol 3-phosphate + 2 proton + Hexadecanoate (n-C16:0)  (cytoplasm)
   Genes: Paenibacillus_sp_ICGEB2008__.RAST.CDS.1723

163. Lysophospholipase L2 (2-acylglycerophosphotidate, n-C16:1) (LPLIPAL2A161), EC 3.1.1.5
   2-hexadec-9-enoyl-sn-glycerol 3-phosphate + Water => Glycerol 3-phosphate + 2 proton + Hexadecenoate (n-C16:1)  (cytoplasm)
   Genes: Paenibacillus_sp_ICGEB2008__.RAST.CDS.1723

164. Lysophospholipase L2 (2-acylglycerophosphotidate, n-C18:0) (LPLIPAL2A180), EC 3.1.1.5
   2-octadecanoyl-sn-glycerol 3-phosphate + Water => Glycerol 3-phosphate + 2 proton + octadecanoate (n-C18:0)  (cytoplasm)
   Genes: Paenibacillus_sp_ICGEB2008__.RAST.CDS.1723

165. Lysophospholipase L2 (2-acylglycerophosphotidate, n-C18:1) (LPLIPAL2A181), EC 3.1.1.5
   2-octadec-11-enoyl-sn-glycerol 3-phosphate + Water => Glycerol 3-phosphate + 2 proton + octadecenoate (n-C18:1)  (cytoplasm)
   Genes: Paenibacillus_sp_ICGEB2008__.RAST.CDS.1723

166. Lysophospholipase L2 (2-acylglycerophosphoethanolamine, n-C12:0) (LPLIPAL2E120), EC 3.1.1.5
   2-Acyl-sn-glycero-3-phosphoethanolamine (n-C12:0) + Water => laurate + sn-Glycero-3-phosphoethanolamine + proton  (cytoplasm)
   Genes: Paenibacillus_sp_ICGEB2008__.RAST.CDS.1723

167. Lysophospholipase L2 (2-acylglycerophosphoethanolamine, n-C14:0) (LPLIPAL2E140), EC 3.1.1.5
   2-Acyl-sn-glycero-3-phosphoethanolamine (n-C14:0) + Water => sn-Glycero-3-phosphoethanolamine + proton + tetradecanoate (n-C14:0)  (cytoplasm)
   Genes: Paenibacillus_sp_ICGEB2008__.RAST.CDS.1723

168. Lysophospholipase L2 (2-acylglycerophosphoethanolamine, n-C14:1) (LPLIPAL2E141), EC 3.1.1.5
   2-Acyl-sn-glycero-3-phosphoethanolamine (n-C14:1) + Water => sn-Glycero-3-phosphoethanolamine + proton + tetradecenoate (n-C14:1)  (cytoplasm)
   Genes: Paenibacillus_sp_ICGEB2008__.RAST.CDS.1723

169. Lysophospholipase L2 (2-acylglycerophosphoethanolamine, n-C16:0) (LPLIPAL2E160), EC 3.1.1.5
   2-Acyl-sn-glycero-3-phosphoethanolamine (n-C16:0) + Water => sn-Glycero-3-phosphoethanolamine + proton + Hexadecanoate (n-C16:0)  (cytoplasm)
   Genes: Paenibacillus_sp_ICGEB2008__.RAST.CDS.1723

170. Lysophospholipase L2 (2-acylglycerophosphoethanolamine, n-C16:1) (LPLIPAL2E161), EC 3.1.1.5
   2-Acyl-sn-glycero-3-phosphoethanolamine (n-C16:1) + Water => sn-Glycero-3-phosphoethanolamine + proton + Hexadecenoate (n-C16:1)  (cytoplasm)
   Genes: Paenibacillus_sp_ICGEB2008__.RAST.CDS.1723

171. Lysophospholipase L2 (2-acylglycerophosphoethanolamine, n-C18:0) (LPLIPAL2E180), EC 3.1.1.5
   2-Acyl-sn-glycero-3-phosphoethanolamine (n-C18:0) + Water => sn-Glycero-3-phosphoethanolamine + proton + octadecanoate (n-C18:0)  (cytoplasm)
   Genes: Paenibacillus_sp_ICGEB2008__.RAST.CDS.1723

172. Lysophospholipase L2 (2-acylglycerophosphoethanolamine, n-C18:1) (LPLIPAL2E181), EC 3.1.1.5
   2-Acyl-sn-glycero-3-phosphoethanolamine (n-C18:1) + Water => sn-Glycero-3-phosphoethanolamine + proton + octadecenoate (n-C18:1)  (cytoplasm)
   Genes: Paenibacillus_sp_ICGEB2008__.RAST.CDS.1723

173. Lysophospholipase L2 (2-acylglycerophosphoglycerol, n-C12:0) (LPLIPAL2G120), EC 3.1.1.5
   2-Acyl-sn-glycero-3-phosphoglycerol (n-C12:0) + Water => laurate + Glycerophosphoglycerol + proton  (cytoplasm)
   Genes: Paenibacillus_sp_ICGEB2008__.RAST.CDS.1723

174. Lysophospholipase L2 (2-acylglycerophosphoglycerol, n-C14:0) (LPLIPAL2G140), EC 3.1.1.5
   2-Acyl-sn-glycero-3-phosphoglycerol (n-C14:0) + Water => Glycerophosphoglycerol + proton + tetradecanoate (n-C14:0)  (cytoplasm)
   Genes: Paenibacillus_sp_ICGEB2008__.RAST.CDS.1723

175. Lysophospholipase L2 (2-acylglycerophosphoglycerol, n-C14:1) (LPLIPAL2G141), EC 3.1.1.5
   2-Acyl-sn-glycero-3-phosphoglycerol (n-C14:1) + Water => Glycerophosphoglycerol + proton + tetradecenoate (n-C14:1)  (cytoplasm)
   Genes: Paenibacillus_sp_ICGEB2008__.RAST.CDS.1723

176. Lysophospholipase L2 (2-acylglycerophosphoglycerol, n-C16:0) (LPLIPAL2G160), EC 3.1.1.5
   2-Acyl-sn-glycero-3-phosphoglycerol (n-C16:0) + Water => Glycerophosphoglycerol + proton + Hexadecanoate (n-C16:0)  (cytoplasm)
   Genes: Paenibacillus_sp_ICGEB2008__.RAST.CDS.1723

177. Lysophospholipase L2 (2-acylglycerophosphoglycerol, n-C16:1) (LPLIPAL2G161), EC 3.1.1.5
   2-Acyl-sn-glycero-3-phosphoglycerol (n-C16:1) + Water => Glycerophosphoglycerol + proton + Hexadecenoate (n-C16:1)  (cytoplasm)
   Genes: Paenibacillus_sp_ICGEB2008__.RAST.CDS.1723

178. Lysophospholipase L2 (2-acylglycerophosphoglycerol, n-C18:0) (LPLIPAL2G180), EC 3.1.1.5
   2-Acyl-sn-glycero-3-phosphoglycerol (n-C18:0) + Water => Glycerophosphoglycerol + proton + octadecanoate (n-C18:0)  (cytoplasm)
   Genes: Paenibacillus_sp_ICGEB2008__.RAST.CDS.1723

179. Lysophospholipase L2 (2-acylglycerophosphoglycerol, n-C18:1) (LPLIPAL2G181), EC 3.1.1.5
   2-Acyl-sn-glycero-3-phosphoglycerol (n-C18:1) + Water => Glycerophosphoglycerol + proton + octadecenoate (n-C18:1)  (cytoplasm)
   Genes: Paenibacillus_sp_ICGEB2008__.RAST.CDS.1723